# Cardiolipin Biosynthesis CL(18:1(9Z)/18:1(11Z)/20:1(11Z)/22:0) (SMP0081609, PW082625)

Organism: Arabidopsis thaliana
Category: Metabolite Pathway / Metabolic

## Description
Cardiolipin (CL) is an important component of the inner mitochondrial membrane, and it is essential for the optimal function of numerous enzymes that are involved in mitochondrial energy metabolism (Wikipedia). Cardiolipin biosynthesis occurs mainly in the mitochondria. All membrane-localized enzymes are coloured dark green in the image. First, dihydroxyacetone phosphate (or glycerone phosphate) from glycolysis is used by the chloroplastic enzyme glycerol-3-phosphate dehydrogenase [NAD(+)] to synthesize sn-glycerol 3-phosphate. Second, the mitochondrial enzyme glycerol-3-phosphate acyltransferase esterifies an acyl-group to the sn-1 position of sn-glycerol 3-phosphate to form 1-acyl-sn-glycerol 3-phosphate (lysophosphatidic acid or LPA). Third, the enzyme 1-acyl-sn-glycerol-3-phosphate acyltransferase converts LPA into phosphatidic acid (PA or 1,2-diacyl-sn-glycerol 3-phosphate) by esterifying an acyl-group to the sn-2 position of the glycerol backbone. PA is then transferred to the inner mitochondrial membrane to continue cardiolipin synthesis. Fourth, magnesium-dependent phosphatidate cytidylyltransferase catalyzes the conversion of PA into CDP-diacylglycerol. Fifth, CDP-diacylglycerol--glycerol-3-phosphate 3-phosphatidyltransferase synthesizes phosphatidylglycerophosphate (PGP). Sixth, phosphatidylglycerophosphatase and protein-tyrosine phosphatase dephosphorylates PGP to form phosphatidylglycerol (PG). Last, cardiolipin synthase catalyzes the synthesis of cardiolipin by transferring a phosphatidyl group from a second CDP-diacylglycerol to PG. It requires a divalent metal cation cofactor.

## Steps
1. NADH + Dihydroxyacetone phosphate + Hydrogen Ion => NAD + Glycerol 3-phosphate; catalyst: Glycerol-3-phosphate dehydrogenase [NAD(+)], chloroplastic (DHAPRD)
2. Oleoyl-CoA + Glycerol 3-phosphate => Coenzyme A + LPA(18:1(9Z)/0:0); catalyst: glycerol-3-phosphate acyltransferase 1 (GPAT1)
3. LPA(18:1(9Z)/0:0) + cis-Vaccenoyl-CoA => Coenzyme A + PA(18:1(9Z)/18:1(11Z)); catalyst: 1-acyl-sn-glycerol-3-phosphate acyltransferase 3 (LPAT3)
4. Transport: PA(18:1(9Z)/18:1(11Z)) [Mitochondrial Outer Membrane] => PA(18:1(9Z)/18:1(11Z)) [Mitochondrial Inner Membrane]
5. Cytidine triphosphate + PA(18:1(9Z)/18:1(11Z)) => CDP-DG(18:1(9Z)/18:1(11Z)) + Pyrophosphate; catalyst: Phosphatidate cytidylyltransferase 1 (CDS1); EC 2.7.7.41
6. CDP-DG(18:1(9Z)/18:1(11Z)) + Glycerol 3-phosphate => Cytidine monophosphate + PGP(18:1(9Z)/18:1(11Z)); catalyst: CDP-diacylglycerol--glycerol-3-phosphate 3-phosphatidyltransferase 1, chloroplastic (PGP1); EC 2.7.8.5
7. Water + PGP(18:1(9Z)/18:1(11Z)) => PG(18:1(9Z)/18:1(11Z)) + Phosphate; catalyst: Putative dual specificity protein phosphatase DSP8 (AT2G35680)
8. PG(18:1(9Z)/18:1(11Z)) + CDP-DG(20:1(11Z)/22:0) => Cytidine monophosphate + CL(18:1(9Z)/18:1(11Z)/20:1(11Z)/22:0); catalyst: Cardiolipin synthase (CMP-forming), mitochondrial (CLS)

## Linked pathways
Glycolysis via Dihydroxyacetone phosphate

## Proteins
Cardiolipin synthase (CMP-forming), mitochondrial (CLS, Q93YW7); Phosphatidate cytidylyltransferase 1 (CDS1, O04928); 1-acyl-sn-glycerol-3-phosphate acyltransferase 3 (LPAT3, Q9SYC8); Putative dual specificity protein phosphatase DSP8 (AT2G35680, Q9ZQP1); glycerol-3-phosphate acyltransferase 1 (GPAT1, Q9SHJ5); CDP-diacylglycerol--glycerol-3-phosphate 3-phosphatidyltransferase 1, chloroplastic (PGP1, O80952); Glycerol-3-phosphate dehydrogenase [NAD(+)] 1, chloroplastic (DHAPRD, Q9SCX9)

## Metabolites
CDP-DG(18:1(9Z)/18:1(11Z)); CDP-DG(20:1(11Z)/22:0); CL(18:1(9Z)/18:1(11Z)/20:1(11Z)/22:0); Coenzyme A; Cytidine monophosphate; Cytidine triphosphate; Dihydroxyacetone phosphate; Glycerol 3-phosphate; Hydrogen Ion; LPA(18:1(9Z)/0:0); NAD; NADH; Oleoyl-CoA; PA(18:1(9Z)/18:1(11Z)); PG(18:1(9Z)/18:1(11Z)); PGP(18:1(9Z)/18:1(11Z)); Phosphate; Pyrophosphate; Water; cis-Vaccenoyl-CoA

## References
PMID 22409430, PMID 22303259, PMID 9628582, PMID 27862469, PMID 14593172, PMID 12897259, PMID 11130712, PMID 14993207, PMID 9085581, PMID 12068104, PMID 10617197